KB18 (AGStecher/OMM12-Resource): allantoin degradation to ureidoglycolate II (ammonia producing)
Organism: Acutalibacter muris
3 reactions and 1 gene.

reaction | equation | compartment | EC | gene rule | PMID
Allantoin amidohydrolase | H2O + Allantoin => Allantoate | cytosol | 3.5.2.5 | QQR30507_1 | -
Allantoin amidohydrolase | H2O + (R)-Allantoin => Allantoate | cytosol | 3.5.2.5 | QQR30507_1 | -
(S)(+)-Allantoin amidohydrolase | H2O + (S)-(+)-allantoin => Allantoate | cytosol | 3.5.2.5 | QQR30507_1 | -